C_acetobutylicum (DriesClose/Validation-PaRMMoSaHN): all-trans-farnesol biosynthesis
Organism: an organism or community that the file does not name
4 reactions and 1 gene.

reaction | equation | compartment | EC | gene rule | PMID
rxn00830_c0: Isopentenyl-diphosphate delta3-delta2-isomerase | Isopentenyldiphosphate <-> DMAPP | cytosol | 5.3.3.2 | - | -
rxn01213_c0: Dimethylallyl-diphosphate:isopentenyl-diphosphate | Isopentenyldiphosphate + DMAPP <-> PPi + H+ + Geranyldiphosphate | cytosol | 2.5.1.1 | BCPNCO_10685 | -
rxn01466_c0: Geranyl-diphosphate:isopentenyl-diphosphate geranyltrans-transferase | Isopentenyldiphosphate + Geranyldiphosphate -> PPi + H+ + Farnesyldiphosphate | cytosol | 2.5.1.10 | BCPNCO_10685 | -
rxn13773_c0: Isopentenyl phosphate isomerase | Isopentenyl phosphate <-> DMAP | cytosol | 5.3.3.2 | - | -